Methionine Metabolism in an organism or community that the file does not name
Subsystem of bin.1.orig (franciscozorrilla/metaGEM), a genome-scale metabolic model of an organism or community that the file does not name. It holds 4 reactions and 3 genes.
The model file names no subsystems; reactions are grouped by the subsystem or pathway that their identifiers have in BiGG, VMH, KEGG or MetaCyc, so a group may be only a fragment of its pathway.

1. Adenosylhomocysteinase (AHCi), EC 3.3.1.1
   S-Adenosyl-L-homocysteine + H2O ⇌ Adenosine + L-Homocysteine  (cytosol)

2. Methionine synthase (METS), EC 2.1.1.13
   5-Methyltetrahydrofolate + L-Homocysteine → H+ + L-Methionine + 5,6,7,8-Tetrahydrofolate  (cytosol)
   Genes: NODE_70_length_15485_cov_6_943292

3. Methionine adenosyltransferase (METAT), EC 2.5.1.6
   ATP + H2O + L-Methionine → S-Adenosyl-L-methionine + Phosphate + Diphosphate  (cytosol)
   Genes: NODE_13_length_68384_cov_7_780035 or NODE_18_length_44181_cov_7_336582

4. Cystathionine b-lyase (CYSTL), EC 4.4.1.8
   L-Cystathionine + H2O → L-Homocysteine + Ammonium + Pyruvate  (cytosol)